Pentose phosphate pathway - Rhodococcus sp. PAMC28707
KEGG pathway rhpc00030
Organism: Rhodococcus sp. PAMC28707 (Prokaryotes > Bacteria > Actinomycetota > Rhodococcus)
The steps and any description are KEGG's general ones. This genome's genes are matched to them by orthology.
Only part of this genome's gene assignments is listed here.
Class: Metabolism > Carbohydrate metabolism

The pentose phosphate pathway is a process of glucose turnover that produces NADPH as reducing equivalents and pentoses as essential parts of nucleotides. There are two different phases in the pathway. One is irreversible oxidative phase in which glucose-6P is converted to ribulose-5P by oxidative decarboxylation, and NADPH is generated. The other is reversible non-oxidative phase in which phosphorylated sugars are interconverted to generate xylulose-5P, ribulose-5P, and ribose-5P. Phosphoribosyl pyrophosphate (PRPP) formed from ribose-5P is an activated compound used in the biosynthesis of histidine and purine/pyrimidine nucleotides. This pathway map also shows the Entner-Doudoroff pathway where 6-P-gluconate is dehydrated and then cleaved into pyruvate and glyceraldehyde-3P.

Pentose phosphate pathway, oxidative phase, glucose-6P => ribulose-5P (module M00006, partly present):
1) beta-D-Glucose 6-phosphate => D-Glucono-1,5-lactone 6-phosphate. Reaction R02736 or R10907.
2) D-Glucono-1,5-lactone 6-phosphate => 6-Phospho-D-gluconate. Reaction R02035.
3) 6-Phospho-D-gluconate => D-Ribulose 5-phosphate. 6-Phospho-D-gluconate + NADP+ <=> D-Ribulose 5-phosphate + CO2 + NADPH + H+ (R01528, EC 1.1.1.44). Catalysed by 6-phosphogluconate dehydrogenase: gnd (E5720_10240), gndA (E5720_21290). Alternatively: 6-Phospho-D-gluconate + NAD+ <=> D-Ribulose 5-phosphate + CO2 + NADH + H+ (R10221, EC 1.1.1.343). Catalysed by 6-phosphogluconate dehydrogenase: gnd, gndA.

Further reactions:
- Sedoheptulose 7-phosphate + D-Glyceraldehyde 3-phosphate <=> D-Erythrose 4-phosphate + D-Fructose 6-phosphate (R08575, EC 2.2.1.2). Catalysed by transaldolase: tal (E5720_00570).
- D-Fructose 1,6-bisphosphate <=> D-Glyceraldehyde 3-phosphate. D-Fructose 1,6-bisphosphate <=> Glycerone phosphate + D-Glyceraldehyde 3-phosphate (R01068, EC 4.1.2.13). Catalysed by fructose-bisphosphate aldolase, class II: fbaA (E5720_12935).
- D-Fructose 1,6-bisphosphate => D-Fructose 6-phosphate. D-Fructose 1,6-bisphosphate + H2O <=> D-Fructose 6-phosphate + Orthophosphate (R00762, EC 3.1.3.11). Catalysed by fructose-1,6-bisphosphatase II: glpX (E5720_14645).
